A KEGG organism pathway
Organism: Candidatus Moranella endobia PCVAL (Prokaryotes > Bacteria > Enterobacteria > Moranella)
The steps and any description are KEGG's general ones. This genome's genes are matched to them by orthology.
Only part of this genome's gene assignments is listed here.

## Reactions
- 3-Dehydroshikimate => 3,5-Dehydroshikimate. 3-Dehydroshikimate + NADP+ <=> 3,5-Dehydroshikimate + NADPH + H+ (R12885, EC 1.1.1.25). Catalysed by shikimate dehydrogenase: aroE (MPC_075).

This pathway is Biosynthesis of various plant secondary metabolites - Candidatus Moranella endobia PCVAL.
KEGG pathway meo00999
Class: Metabolism > Biosynthesis of other secondary metabolites
